A KEGG organism pathway
Organism: Arthrobacter sp. UKPF54-2 (Prokaryotes > Bacteria > Actinomycetota > Arthrobacter)
The steps and any description are KEGG's general ones. This genome's genes are matched to them by orthology.
Only part of this genome's gene assignments is listed here.

## Genes
  ligA (E7Y32_00400): DNA ligase (NAD+) [K01972; EC 6.5.1.2]
  dnaB (E7Y32_05590): replicative DNA helicase [K02314; EC 5.6.2.3]
  E7Y32_00205: DNA primase [K02316; EC 2.7.7.101]
  polA (E7Y32_14085): DNA polymerase I [K02335; EC 2.7.7.7]
  dnaE (E7Y32_15130): DNA polymerase III subunit alpha [K02337; EC 2.7.7.7]
  holA (E7Y32_13195): DNA polymerase III subunit delta [K02340; EC 2.7.7.7]

This pathway is DNA replication - Arthrobacter sp. UKPF54-2.
KEGG pathway artu03030
Class: Genetic Information Processing > Replication and repair
